SRR9219824.asm1 (Gibbons-Lab/2021_microbiome_course_data): Methylglyoxal Metabolism
Organism: an organism or community that the file does not name
4 reactions and 6 genes.
The model file names no subsystems; reactions are grouped by the subsystem or pathway that their identifiers have in BiGG, VMH, KEGG or MetaCyc, so a group may be only a fragment of its pathway.

- Dihydroxyacetone phosphate -> Methylglyoxal + Phosphate in the cytosol. Methylglyoxal synthase (EC 4.2.3.3), encoded by k141_43_124 (can also be spontaneous). Rhea 17937, 17938; KEGG R01016; MetaNetX MNXR101551.
- H+ + Methylglyoxal + Nicotinamide adenine dinucleotide phosphate - reduced -> Acetol cytosol + Nicotinamide adenine dinucleotide phosphate in the cytosol. Aldose reductase (methylglyoxal) (EC 1.1.1.-), encoded by k141_20_188 or k141_27_101 or k141_35_45 or k141_43_271. Rhea 27986, 27987; KEGG R02528; MetaNetX MNXR95788.
- H+ + Methylglyoxal + Nicotinamide adenine dinucleotide - reduced -> D-Lactaldehyde + Nicotinamide adenine dinucleotide in the cytosol. D-Lactaldehyde:NAD+ 1-oxidoreductase (EC 1.1.1.78, 1.1.1.79), encoded by k141_35_45. Rhea 24528, 24529; KEGG R02527; MetaNetX MNXR101008.
- H+ + D-Lactaldehyde + Nicotinamide adenine dinucleotide - reduced <-> (R)-Propane-1,2-diol + Nicotinamide adenine dinucleotide in the cytosol. Lacaldehyde reductase (R-propane-1,2-diol forming) (EC 1.1.1.77), encoded by k141_35_45 or k141_43_83. Rhea 23872, 23873; KEGG R03080; MetaNetX MNXR95713.